Phosphatidylcholine Biosynthesis PC(20:0/18:1(11Z)) (SMP0131030, PW132698)

Organism: Mus musculus
Category: Metabolite Pathway / Metabolic
Propagated by homology from PW015440

Description
Phosphatidylcholines (PC) are a class of phospholipids that incorporate a phosphocholine headgroup into a diacylglycerol backbone. They are the most abundant phospholipid in eukaryotic cell membranes and has both structural and signalling roles. In eukaryotes, there exist two phosphatidylcholine biosynthesis pathways: the Kennedy pathway and the methylation pathway. The Kennedy pathway begins with the direct phosphorylation of free choline into phosphocholine followed by conversion into CDP-choline and subsequently phosphatidylcholine. It is the major synthesis route in animals. The methylation pathway involves the 3 successive methylations of phosphatidylethanolamine to form phosphatidylcholine. The first reaction of the Kennedy pathway involves the cytosol-localized enzyme choline/ethanolamine kinase catalyzing the conversion of choline into phosphocholine. Second, choline-phosphate cytidylyltransferase, localized to the endoplasmic reticulum membrane, catalyzes the conversion of phosphocholine to CDP-choline. Last, choline/ethanolaminephosphotransferase catalyzes phosphatidylcholine biosynthesis from CDP-choline. It requires either magnesium or manganese ions as cofactors. A parallel Kennedy pathway forms phosphatidylethanolamine from ethanolamine - the only difference being a different enzyme, ethanolamine-phosphate cytidylyltransferase, catalyzing the second step. Phosphatidylethanolamine is also synthesized from phosphatidylserine in the mitochondrial membrane by phosphatidylserine decarboxylase. Phosphatidylethanolamine funnels into the methylation pathway in which phosphatidylethanolamine N-methyltransferase (PEMT) then catalyzes three sequential N-methylation steps to convert phosphatidylethanolamine to phosphatidylcholine. PEMT uses S-adenosyl-L-methionine as a methyl donor.

Proteins
Ethanolamine-phosphate cytidylyltransferase (Pcyt2, Q922E4); Phosphatidylethanolamine N-methyltransferase (Pemt, Q61907); Phosphatidylethanolamine N-methyltransferase (Pemt, Q8R0I1); Choline-phosphate cytidylyltransferase; Choline/ethanolamine kinase; Choline/EthanolaminePhosphoTransferase

Genes in the diagram
Chka, Cept1

Metabolites
Adenosine diphosphate; Adenosine triphosphate; Carbon dioxide; CDP-Choline; CDP-ethanolamine; Choline; Cytidine monophosphate; Cytidine triphosphate; DG(20:0/18:1(11Z)/0:0); Ethanolamine; Hydrogen Ion; O-Phosphoethanolamine; PC(20:0/18:1(11Z)); PE(20:0/18:1(11Z)); PE-NMe(20:0/18:1(11Z)); PE-NMe2(20:0/18:1(11Z)); Phosphorylcholine; PS(20:0/18:1(11Z)); Pyrophosphate; S-Adenosylhomocysteine; S-Adenosylmethionine

Reactions among these elements
1. Ethanolamine + Adenosine triphosphate => O-Phosphoethanolamine + Adenosine diphosphate + Hydrogen Ion; enzyme: Choline/ethanolamine kinase (Chka)
2. Cytidine triphosphate + O-Phosphoethanolamine => Pyrophosphate + CDP-ethanolamine; enzyme: Ethanolamine-phosphate cytidylyltransferase (Pcyt2)
3. CDP-ethanolamine + DG(20:0/18:1(11Z)/0:0) => Cytidine monophosphate + PE(20:0/18:1(11Z)); enzyme: Choline/ethanolaminephosphotransferase
4. S-Adenosylmethionine + PE(20:0/18:1(11Z)) => S-Adenosylhomocysteine + PE-NMe(20:0/18:1(11Z)); enzyme: Phosphatidylethanolamine N-methyltransferase
5. PE-NMe(20:0/18:1(11Z)) + S-Adenosylmethionine => PE-NMe2(20:0/18:1(11Z)) + S-Adenosylhomocysteine; enzyme: Phosphatidylethanolamine N-methyltransferase
6. S-Adenosylmethionine + PE-NMe2(20:0/18:1(11Z)) => S-Adenosylhomocysteine + PC(20:0/18:1(11Z)); enzyme: Phosphatidylethanolamine N-methyltransferase
7. Choline + Adenosine triphosphate => Phosphorylcholine + Adenosine diphosphate; enzyme: Choline/ethanolamine kinase (Chka)
8. Phosphorylcholine + Cytidine triphosphate + Hydrogen Ion => CDP-Choline + Pyrophosphate; enzyme: Choline-phosphate cytidylyltransferase (Pcyt1a)
9. CDP-Choline + DG(20:0/18:1(11Z)/0:0) => Cytidine monophosphate + Hydrogen Ion + PC(20:0/18:1(11Z)); enzyme: Choline/ethanolaminephosphotransferase
10. PS(20:0/18:1(11Z)) => PE(20:0/18:1(11Z)) + Carbon dioxide; enzyme: Phosphatidylserine decarboxylase

References
PMID 8307580, PMID 7918629, PMID 9148929, PMID 15489334, PMID 21183079, PMID 9714798, PMID 10706593, PMID 19468303